Fatty acid biosynthesis in Ligilactobacillus aviarius
Subsystem of Lactobacillus aviarius strain UMNLAv14 (Tjmoutinho/Lactobacillus), a genome-scale metabolic model of Ligilactobacillus aviarius. It holds 18 reactions and 5 genes.
The model file names no subsystems; reactions are grouped by the subsystem or pathway that their identifiers have in BiGG, VMH, KEGG or MetaCyc, so a group may be only a fragment of its pathway.

- NADH + 2 H+ + (2E)-Dodecenoyl-[acp] => NAD + Dodecanoyl-ACP in the cytosol. Dodecanoyl-[acyl-carrier protein]:malonyl-CoA C-acyltransferase(decarboxylating, oxoacyl- and enoyl-reducing) (EC 1.3.1.9, 2.3.1.86), encoded by 1606__SBML_DOT>SBML_DOT__peg_._376.
- Dodecanoyl-ACP + Malonyl-acyl-carrierprotein- => CO2 + 3-oxotetradecanoyl-acp + ACP in the cytosol. dodecanoyl-[acyl-carrier-protein]:malonyl-[acyl-carrier-protein] C-acyltransferase (decarboxylating) (EC 2.3.1.179, 2.3.1.180, 2.3.1.41), encoded by (1606__SBML_DOT>SBML_DOT__peg_._366 or 1606__SBML_DOT>SBML_DOT__peg_._913) and 1606__SBML_DOT>SBML_DOT__peg_._370.
- CoA + H+ + hexadecanoyl-acp <=> Palmitoyl-CoA + ACP in the cytosol. [Acyl-carrier-protein] acetyltransferase, encoded by 1606__SBML_DOT>SBML_DOT__peg_._368.
- H+ + Malonyl-CoA + ACP <=> CoA + Malonyl-acyl-carrierprotein- in the cytosol. Malonyl-CoA:[acyl-carrier-protein] S-malonyltransferase (EC 2.3.1.39, 2.3.1.85, 2.3.1.86), encoded by 1606__SBML_DOT>SBML_DOT__peg_._368.
- Butyryl-ACP + Malonyl-acyl-carrierprotein- => CO2 + 3-Oxohexanoyl-[acp] + ACP in the cytosol. butyryl-[acyl-carrier protein]:malonyl-[acyl-carrier-protein] C-acyltransferase (decarboxylating) (EC 2.3.1.179, 2.3.1.180, 2.3.1.41), encoded by (1606__SBML_DOT>SBML_DOT__peg_._366 or 1606__SBML_DOT>SBML_DOT__peg_._913) and 1606__SBML_DOT>SBML_DOT__peg_._370.
- Acetyl-CoA + ACP <=> CoA + Acetyl-ACP in the cytosol. acetyl-CoA:[acyl-carrier-protein] S-acetyltransferase (EC 2.3.1.179, 2.3.1.180, 2.3.1.38), encoded by (1606__SBML_DOT>SBML_DOT__peg_._366 or 1606__SBML_DOT>SBML_DOT__peg_._913) and 1606__SBML_DOT>SBML_DOT__peg_._370.
- Malonyl-acyl-carrierprotein- + Acetyl-ACP => CO2 + Acetoacetyl-ACP + ACP in the cytosol. Acyl-[acyl-carrier-protein]:malonyl-[acyl-carrier-protein] C-acyltransferase (decarboxylating) (EC 2.3.1.179, 2.3.1.180, 2.3.1.41), encoded by (1606__SBML_DOT>SBML_DOT__peg_._366 or 1606__SBML_DOT>SBML_DOT__peg_._913) and 1606__SBML_DOT>SBML_DOT__peg_._370.
- H+ + Hexanoyl-ACP + Malonyl-acyl-carrierprotein- => CO2 + 3-oxooctanoyl-acp + ACP in the cytosol. hexanoyl-[acyl-carrier protein]:malonyl-[acyl-carrier-protein] C-acyltransferase (decarboxylating) (EC 2.3.1.179, 2.3.1.180, 2.3.1.41), encoded by (1606__SBML_DOT>SBML_DOT__peg_._366 or 1606__SBML_DOT>SBML_DOT__peg_._913) and 1606__SBML_DOT>SBML_DOT__peg_._370.
- Decanoyl-ACP + Malonyl-acyl-carrierprotein- => CO2 + 3-oxododecanoyl-acp + ACP in the cytosol. Decanoyl-[acyl-carrier protein]:malonyl-[acyl-carrier-protein] C-acyltransferase (decarboxylating) (EC 2.3.1.179, 2.3.1.180, 2.3.1.41), encoded by (1606__SBML_DOT>SBML_DOT__peg_._366 or 1606__SBML_DOT>SBML_DOT__peg_._913) and 1606__SBML_DOT>SBML_DOT__peg_._370.
- Myristoyl-ACP + Malonyl-acyl-carrierprotein- => CO2 + 3-oxohexadecanoyl-acp + ACP in the cytosol. Tetradecanoyl-[acyl-carrier protein]:malonyl-[acyl-carrier-protein] C-acyltransferase (decarboxylating) (EC 2.3.1.179, 2.3.1.180, 2.3.1.41), encoded by (1606__SBML_DOT>SBML_DOT__peg_._366 or 1606__SBML_DOT>SBML_DOT__peg_._913) and 1606__SBML_DOT>SBML_DOT__peg_._370.
- Octanoyl-ACP + Malonyl-acyl-carrierprotein- => CO2 + 3-oxodecanoyl-acp + ACP in the cytosol. Octanoyl-[acyl-carrier protein]:malonyl-[acyl-carrier-protein] C-acyltransferase (decarboxylating) (EC 2.3.1.179, 2.3.1.180, 2.3.1.41), encoded by (1606__SBML_DOT>SBML_DOT__peg_._366 or 1606__SBML_DOT>SBML_DOT__peg_._913) and 1606__SBML_DOT>SBML_DOT__peg_._370.
- NADH + 2 H+ + (2E)-Decenoyl-[acp] => NAD + Decanoyl-ACP in the cytosol. Decanoyl-[acyl-carrier protein]:malonyl-CoA C-acyltransferase(decarboxylating, oxoacyl- and enoyl-reducing) (EC 1.3.1.9, 2.3.1.86), encoded by 1606__SBML_DOT>SBML_DOT__peg_._376.
- NADH + 2 H+ + But-2-enoyl-[acyl-carrier protein] => NAD + Butyryl-ACP in the cytosol. Butyryl-[acyl-carrier protein]:malonyl-CoA C-acyltransferase(decarboxylating, oxoacyl- and enoyl-reducing) (EC 1.3.1.9, 2.3.1.86), encoded by 1606__SBML_DOT>SBML_DOT__peg_._376.
- NADH + H+ + (2E)-Octadecenoyl-[acp] <=> NAD + Stearoyl-[acyl-carrier protein] in the cytosol. rxn07579 (EC 1.3.1.-, 1.3.1.9), encoded by 1606__SBML_DOT>SBML_DOT__peg_._376.
- NADH + H+ + (2E)-Octenoyl-[acp] => NAD + Octanoyl-ACP in the cytosol. Octanoyl-[acyl-carrier protein]:malonyl-CoA C-acyltransferase(decarboxylating, oxoacyl- and enoyl-reducing) (EC 1.3.1.9, 2.3.1.86), encoded by 1606__SBML_DOT>SBML_DOT__peg_._376.
- NADH + H+ + (2E)-Hexadecenoyl-[acp] => NAD + hexadecanoyl-acp in the cytosol. Hexadecanoyl-[acyl-carrier protein]:malonyl-CoA C-acyltransferase(decarboxylating, oxoacyl- and enoyl-reducing) (EC 1.3.1.9, 2.3.1.86), encoded by 1606__SBML_DOT>SBML_DOT__peg_._376.
- NADH + 2 H+ + (2E)-Tetradecenoyl-[acp] => NAD + Myristoyl-ACP in the cytosol. Tetradecanoyl-[acyl-carrier protein]:malonyl-CoA C-acyltransferase(decarboxylating, oxoacyl- and enoyl-reducing) (EC 1.3.1.9, 2.3.1.86), encoded by 1606__SBML_DOT>SBML_DOT__peg_._376.
- NADH + H+ + (2E)-Hexenoyl-[acp] => NAD + Hexanoyl-ACP in the cytosol. Hexanoyl-[acyl-carrier protein]:malonyl-CoA C-acyltransferase(decarboxylating, oxoacyl- and enoyl-reducing) (EC 1.3.1.9, 2.3.1.86), encoded by 1606__SBML_DOT>SBML_DOT__peg_._376.

Genes: 1606__SBML_DOT>SBML_DOT__peg_._366, 1606__SBML_DOT>SBML_DOT__peg_._913, 1606__SBML_DOT>SBML_DOT__peg_._370, 1606__SBML_DOT>SBML_DOT__peg_._376, 1606__SBML_DOT>SBML_DOT__peg_._368